Cardiolipin Biosynthesis CL(18:1(11Z)/22:5(4Z,7Z,10Z,13Z,16Z)/20:4(5Z,8Z,11Z,14Z)/18:1(11Z)) (SMP0094245, PW095266)

Organism: Rattus norvegicus
Category: Metabolic

Description:
Cardiolipin (CL) is an important component of the inner mitochondrial membrane where it constitutes about 20% of the total lipid composition. It is essential for the optimal function of numerous enzymes that are involved in mitochondrial energy metabolism (Wikipedia). Cardiolipin biosynthesis occurs mainly in the mitochondria, but there also exists an alternative synthesis route for CDP-diacylglycerol that takes place in the endoplasmic reticulum. This second route may supplement this pathway. All membrane-localized enzymes are coloured dark green in the image. First, dihydroxyacetone phosphate (or glycerone phosphate) from glycolysis is used by the cytosolic enzyme glycerol-3-phosphate dehydrogenase [NAD(+)] to synthesize sn-glycerol 3-phosphate. Second, the mitochondrial outer membrane enzyme glycerol-3-phosphate acyltransferase esterifies an acyl-group to the sn-1 position of sn-glycerol 3-phosphate to form 1-acyl-sn-glycerol 3-phosphate (lysophosphatidic acid or LPA). Third, the enzyme 1-acyl-sn-glycerol-3-phosphate acyltransferase converts LPA into phosphatidic acid (PA or 1,2-diacyl-sn-glycerol 3-phosphate) by esterifying an acyl-group to the sn-2 position of the glycerol backbone. PA is then transferred to the inner mitochondrial membrane to continue cardiolipin synthesis. Fourth, magnesium-dependent phosphatidate cytidylyltransferase catalyzes the conversion of PA into CDP-diacylglycerol. Fifth, CDP-diacylglycerol--glycerol-3-phosphate 3-phosphatidyltransferase synthesizes phosphatidylglycerophosphate (PGP). Sixth, phosphatidylglycerophosphatase and protein-tyrosine phosphatase dephosphorylates PGP to form phosphatidylglycerol (PG). Last, cardiolipin synthase catalyzes the synthesis of cardiolipin by transferring a phosphatidyl group from a second CDP-diacylglycerol to PG. It requires a divalent metal cation cofactor.

Proteins:
Phosphatidate cytidylyltransferase (Cds2, G3V8W2); Phosphatidylglycerophosphatase and protein-tyrosine phosphatase 1 (Ptpmt1, G3V7B6); CDP-diacylglycerol--glycerol-3-phosphate 3-phosphatidyltransferase (Pgs1, D4A5W8); Cardiolipin synthase (CMP-forming) (Crls1, Q5U2V5); Glycerol-3-phosphate dehydrogenase [NAD(+)] (Gpd1l, D3ZAP9); Glycerol-3-phosphate acyltransferase 2, mitochondrial (Gpat2, D3ZI76); 1-acylglycerol-3-phosphate O-acyltransferase 1

Metabolites:
CDP-DG(18:1(11Z)/22:5(4Z,7Z,10Z,13Z,16Z)); CDP-DG(20:4(5Z,8Z,11Z,14Z)/18:1(11Z)); CL(18:1(11Z)/22:5(4Z,7Z,10Z,13Z,16Z)/20:4(5Z,8Z,11Z,14Z)/18:1(11Z)); Coenzyme A; Cytidine monophosphate; Cytidine triphosphate; Dihydroxyacetone phosphate; Glycerol 3-phosphate; Hydrogen Ion; LPA(18:1(11Z)/0:0); NAD; NADH; Osbondoyl-CoA; PA(18:1(11Z)/22:5(4Z,7Z,10Z,13Z,16Z)); PG(18:1(11Z)/22:5(4Z,7Z,10Z,13Z,16Z)); PGP(18:1(11Z)/22:5(4Z,7Z,10Z,13Z,16Z)); Phosphate; Pyrophosphate; Water; cis-Vaccenoyl-CoA

Steps:
1. NADH + Dihydroxyacetone phosphate + Hydrogen Ion => NAD + Glycerol 3-phosphate; enzyme: Glycerol-3-phosphate dehydrogenase [NAD(+)], cytoplasmic (Gpd1l)
2. Glycerol 3-phosphate + cis-Vaccenoyl-CoA => Coenzyme A + LPA(18:1(11Z)/0:0); enzyme: Glycerol-3-phosphate acyltransferase 2, mitochondrial (Gpat2)
3. Osbondoyl-CoA + LPA(18:1(11Z)/0:0) => Coenzyme A + PA(18:1(11Z)/22:5(4Z,7Z,10Z,13Z,16Z)); enzyme: 1-acylglycerol-3-phosphate O-acyltransferase 1
4. Transport: PA(18:1(11Z)/22:5(4Z,7Z,10Z,13Z,16Z)) [Mitochondrial Outer Membrane] => PA(18:1(11Z)/22:5(4Z,7Z,10Z,13Z,16Z)) [Mitochondrial Inner Membrane]
5. Cytidine triphosphate + PA(18:1(11Z)/22:5(4Z,7Z,10Z,13Z,16Z)) => CDP-DG(18:1(11Z)/22:5(4Z,7Z,10Z,13Z,16Z)) + Pyrophosphate; enzyme: Phosphatidate cytidylyltransferase (Cds2); EC 2.7.7.41
6. CDP-DG(18:1(11Z)/22:5(4Z,7Z,10Z,13Z,16Z)) + Glycerol 3-phosphate => Cytidine monophosphate + PGP(18:1(11Z)/22:5(4Z,7Z,10Z,13Z,16Z)); enzyme: CDP-diacylglycerol--glycerol-3-phosphate 3-phosphatidyltransferase (Pgs1); EC 2.7.8.5
7. Water + PGP(18:1(11Z)/22:5(4Z,7Z,10Z,13Z,16Z)) => PG(18:1(11Z)/22:5(4Z,7Z,10Z,13Z,16Z)) + Phosphate; enzyme: Phosphatidylglycerophosphatase and protein-tyrosine phosphatase 1 (Ptpmt1)
8. CDP-DG(20:4(5Z,8Z,11Z,14Z)/18:1(11Z)) + PG(18:1(11Z)/22:5(4Z,7Z,10Z,13Z,16Z)) => Cytidine monophosphate + CL(18:1(11Z)/22:5(4Z,7Z,10Z,13Z,16Z)/20:4(5Z,8Z,11Z,14Z)/18:1(11Z)); enzyme: Cardiolipin synthase (CMP-forming) (Crls1)

Linked pathways:
Glycolysis via Dihydroxyacetone phosphate